Cardiolipin Biosynthesis CL(14:0/19:0/20:0/20:0) (SMP0201493, PW203186)

Organism: Homo sapiens
Category: Metabolic

Summary:
Cardiolipin (CL) is an important component of the inner mitochondrial membrane where it constitutes about 20% of the total lipid composition. It is essential for the optimal function of numerous enzymes that are involved in mitochondrial energy metabolism (Wikipedia). Cardiolipin biosynthesis occurs mainly in the mitochondria, but there also exists an alternative synthesis route for CDP-diacylglycerol that takes place in the endoplasmic reticulum. This second route may supplement this pathway. All membrane-localized enzymes are coloured dark green in the image. First, dihydroxyacetone phosphate (or glycerone phosphate) from glycolysis is used by the cytosolic enzyme glycerol-3-phosphate dehydrogenase [NAD(+)] to synthesize sn-glycerol 3-phosphate. Second, the mitochondrial outer membrane enzyme glycerol-3-phosphate acyltransferase esterifies an acyl-group to the sn-1 position of sn-glycerol 3-phosphate to form 1-acyl-sn-glycerol 3-phosphate (lysophosphatidic acid or LPA). Third, the enzyme 1-acyl-sn-glycerol-3-phosphate acyltransferase converts LPA into phosphatidic acid (PA or 1,2-diacyl-sn-glycerol 3-phosphate) by esterifying an acyl-group to the sn-2 position of the glycerol backbone. PA is then transferred to the inner mitochondrial membrane to continue cardiolipin synthesis. Fourth, magnesium-dependent phosphatidate cytidylyltransferase catalyzes the conversion of PA into CDP-diacylglycerol. Fifth, CDP-diacylglycerol--glycerol-3-phosphate 3-phosphatidyltransferase synthesizes phosphatidylglycerophosphate (PGP). Sixth, phosphatidylglycerophosphatase and protein-tyrosine phosphatase dephosphorylates PGP to form phosphatidylglycerol (PG). Last, cardiolipin synthase catalyzes the synthesis of cardiolipin by transferring a phosphatidyl group from a second CDP-diacylglycerol to PG. It requires a divalent metal cation cofactor.

Reactions among these elements:
1. Dihydroxyacetone phosphate + NADH => Glycerol 3-phosphate + NAD; catalysed by Glycerol-3-phosphate dehydrogenase [NAD(+)], cytoplasmic (GPD1)
2. Tetradecanoyl-CoA  + Glycerol 3-phosphate => Coenzyme A + LysoPA(14:0/0:0); catalysed by Glycerol-3-phosphate acyltransferase (GPAM), glycerol-3-phosphate acyltransferase

Proteins:
Glycerol-3-phosphate dehydrogenase [NAD(+)], cytoplasmic (GPD1, P21695); 1-Acyl-sn-glycerol-3-phosphate acyltransferase epsilon (AGPAT5, Q9NUQ2); Phosphatidate cytidylyltransferase 2 (CDS2, O95674); CDP-diacylglycerol--glycerol-3-phosphate 3-phosphatidyltransferase, mitochondrial (PGS1, Q32NB8); Phosphatidylglycerophosphatase and protein-tyrosine phosphatase 1 (PTPMT1, Q8WUK0); Cardiolipin synthase (CRLS1, Q9UJA2); Glycerol-3-phosphate acyltransferase

Genes in the diagram:
GPAM

Metabolites:
CDP-DG(20:0/20:0); Coenzyme A; Cytidine monophosphate; Cytidine triphosphate; Dihydroxyacetone phosphate; Glycerol 3-phosphate; Hydrogen Ion; LysoPA(14:0/0:0); NAD; NADH; Nonadecanoyl-CoA; PG(16:0/16:0); PGP(14:0/19:0); Phosphate; Pyrophosphate; Tetradecanoyl-CoA ; Water

References:
PMID 16678169, PMID 21173190, PMID 22409430, PMID 16460752, PMID 24549054, PMID 7772607, PMID 14702039, PMID 17974005